A KEGG organism pathway
Organism: Sphingomonas sp. NIC1 (Prokaryotes > Bacteria > Alphaproteobacteria > Sphingomonas)
The steps and any description are KEGG's general ones. This genome's genes are matched to them by orthology.

[Genes]
- A7E77_12330: decarboxylase [K01581; EC 4.1.1.17]
- A7E77_09455: ubiquinol-cytochrome c reductase iron-sulfur subunit [K00411; EC 7.1.1.8]

The pathway described above: Efferocytosis - Sphingomonas sp. NIC1
KEGG pathway snj04148
Class: Cellular Processes > Transport and catabolism
